A KEGG organism pathway
Organism: Bifidobacterium pullorum subsp. gallinarum (Prokaryotes > Bacteria > Actinomycetota > Bifidobacterium)
Derived from the reference map by orthology, which does not show that the pathway is active here.

[Reactions]
* Acetaldehyde => Acetyl-CoA. Acetaldehyde + CoA + NAD+ <=> Acetyl-CoA + NADH + H+ (R00228, EC 1.2.1.10). Catalysed by acetaldehyde dehydrogenase / alcohol dehydrogenase: adhE (ESN35_09020).
* 2-Carboxy-2,5-dihydro-5-oxofuran-2-acetate => 2-Oxo-2,3-dihydrofuran-5-acetate. 2-Carboxy-2,5-dihydro-5-oxofuran-2-acetate <=> 2-Oxo-2,3-dihydrofuran-5-acetate + CO2 (R03470, EC 4.1.1.44). Catalysed by 4-carboxymuconolactone decarboxylase: ESN35_08460.
* 1-Hydroxymethylnaphthalene => 1-Naphthaldehyde. 1-Hydroxymethylnaphthalene + NAD+ <=> 1-Naphthaldehyde + NADH + H+ (R06917, EC 1.1.1.1). Catalysed by acetaldehyde dehydrogenase / alcohol dehydrogenase: adhE.
* (2-Naphthyl)methanol => 2-Naphthaldehyde. (2-Naphthyl)methanol + NAD+ <=> 2-Naphthaldehyde + NADH + H+ (R06927, EC 1.1.1.1). Catalysed by acetaldehyde dehydrogenase / alcohol dehydrogenase: adhE.

The pathway described above: Degradation of aromatic compounds - Bifidobacterium pullorum subsp. gallinarum
KEGG pathway bgx01220
Class: Pathway map
